One subsystem of 1249651.3 (emmamglass/Bacterial_Pathogens_GENRE_Database), a genome-scale metabolic model of Ehrlichia chaffeensis str. Heartland: 3 reactions and 1 gene.
The model file names no subsystems; reactions are grouped by the subsystem or pathway that their identifiers have in BiGG, VMH, KEGG or MetaCyc, so a group may be only a fragment of its pathway.
The model names genes by KEGG entries, such as cha:CHAB381_0946. These are probably homologs, not this organism's own genes.

1. 1-(5-phospho-D-ribosyl)-AMP 1,6-hydrolase, EC 3.5.4.19
   H2O + Phosphoribosyl-AMP <-> phosphoribosylformiminoaicar-phosphate  (cytosol)

2. 1-(5-Phosphoribosyl)-5-[(5-Phosphoribosylamino)Methylideneamino]Imidazole-4-Carboxamide Ketol-Isomerase, EC 5.3.1.16
   phosphoribosylformiminoaicar-phosphate <-> phosphoribulosylformimino-AICAR-phosphate  (cytosol)
   Genes: cha:CHAB381_0946

3. L-Histidine Carboxy-Lyase (Histamine-Forming), EC 4.1.1.22, 4.1.1.28
   H+ + L-Histidine -> Histamine + CO2  (cytosol)

Subsystem: Histidine metabolism